Cardiolipin Biosynthesis CL(14:0/14:1(9Z)/16:0/28:1(9Z)) (SMP0007698, PW008556)

Organism: Saccharomyces cerevisiae
Category: Metabolite Pathway / Metabolic

Summary:
The biosynthesis of cardiolipin (CL) begins in the endoplasmic reticulum. Glycerone phosphate interacts with an NADPH resulting in the release of NADP and glycerol 3-phosphate. Glycerol 3-phosphate reacts with glycerol-3-phosphate O-acyltransferase resulting in the release of 1-acyl-sn-glycerol 3-phosphate (lysophosphatidic acid or LysoPA). The resulting compound reacts with an acyl-CoA via lysophosphatidate acyltransferase, resulting in the release of a phosphatidic acid (PA or 1,2-diacyl-sn-glycerol 3-phosphate). Phosphatidic acid is transported to the mitochondrial outer membrane. Once in, it gets transported into the mitochondrial inner membrane. The phosphatidic acid reacts with cytidine triphosphate through a phosphatidate cytidyltransferase resulting in the release of a CDP-diacylglycerol (CDP-DG). The resulting compound reacts with a glycerol 3-phosphate through a CDP-diacylglycerol-glycerol-3-phosphate 3-phosphatidyltransferase resulting in the release of cytidine monophosphate and phosphatidylglycerophosphate (PGP). PGP reacts with phosphatidylglycerophosphatase GEP4 resulting in the release of phosphatidylglycerol (PG). PG reacts with a CDP-DG through a cardiolipin synthase resulting in the release of CL and cytidine monophosphate. Cardiolipin remodelling begins with the removal of an acyl chain to form 1-monolysocardiolipin (1-MLCL) via the lipase Cld1p. This is followed by the enzyme Taz1p transferring an acyl chain from a phospholipid (e.g. phosphatidylcholine) to reform cardiolipin.

Reactions:
1. Hydrogen Ion + Glycerone phosphate + NADPH => NADP + Glycerol 3-phosphate
2. (2E)-Hexadecenoyl-CoA + Glycerol 3-phosphate => Coenzyme A + 1-palmitoylglycerol 3-phosphate; catalyst: Glycerol-3-phosphate O-acyltransferase (GPT2, SCT1)
3. Palmityl-CoA + 1-palmitoylglycerol 3-phosphate => Coenzyme A + PA(14:0/14:1(9Z)); catalyst: oleoyl-CoA: lysophosphatidate acyltransferase (LOA1, ALE1, TGL4, SLC1, TGL5)
4. Transport: PA(14:0/14:1(9Z)) [Mitochondrial Outer Membrane] => PA(14:0/14:1(9Z)) [Inner Membrane]; transporter: Ups1/Mdm35p heterodimer (UPS1, MDM35)
5. Transport: PA(14:0/14:1(9Z)) [Endoplasmic Reticulum] => PA(14:0/14:1(9Z)) [Mitochondrial Outer Membrane]; transporter: ERMES COMPLEX (MMM1, MDM12, MDM10, MDM34)
6. PA(14:0/14:1(9Z)) + Cytidine triphosphate + Hydrogen Ion => CDP-DG(14:0/14:1(9Z)) + Pyrophosphate; catalyst: Phosphatidate cytidylyltransferase (CDS1, TAM41); EC 2.7.7.41
7. CDP-DG(14:0/14:1(9Z)) + Glycerol 3-phosphate => Cytidine monophosphate + PGP(16:0/16:0) + Hydrogen Ion; catalyst: CDP-diacylglycerol--glycerol-3-phosphate 3-phosphatidyltransferase (PGS1); EC 2.7.8.5
8. Water + PGP(16:0/16:0) => PG(16:0/16:0) + Phosphate; catalyst: Phosphatidylglycerophosphatase GEP4, mitochondrial (GEP4); EC 3.1.3.27
9. PG(16:0/16:0) + CDP-DG(16:0/28:1(9Z)) => Cytidine monophosphate + Hydrogen Ion + CL(14:0/14:1(9Z)/16:0/28:1(9Z)); catalyst: Cardiolipin synthase (CMP-forming) (CRD1); EC 2.7.8.41
10. CL(14:0/14:1(9Z)/16:0/28:1(9Z)) => CL(14:0/14:1(9Z)/16:0/28:1(9Z)) (the change is not specified)
11. CL(14:0/14:1(9Z)/16:0/28:1(9Z)) => 1-MLCL(0:0/14:0/14:1(9Z)/16:0); catalyst: lipase Cldp1 (CENPK1137D_3078)
12. 1-MLCL(0:0/14:0/14:1(9Z)/16:0) => 2-MLCL(14:0/14:1(9Z)/16:0/0:0)
13. 2-MLCL(14:0/14:1(9Z)/16:0/0:0) => 2-MLCL(14:0/14:1(9Z)/16:0/0:0) (the change is not specified)
14. 2-MLCL(14:0/14:1(9Z)/16:0/0:0) => CL(14:0/14:1(9Z)/16:0/28:1(9Z)); catalyst: transacylase Taz1p (CENPK1137D_1833)

Proteins:
Glycerol-3-phosphate O-acyltransferase 2 (GPT2, P36148); Glycerol-3-phosphate O-acyltransferase 1 (SCT1, P32784); acyl-CoA:lyso-phospholipid acyltransferase (ALE1, Q08548); Probable 1-acyl-sn-glycerol-3-phosphate acyltransferase (SLC1, P33333); Lipase 4 (TGL4, P36165); Lysophosphatidic acid:oleoyl-CoA acyltransferase 1 (LOA1, Q06508); Lipase 5 (TGL5, Q12043); CDP-diacylglycerol--glycerol-3-phosphate 3-phosphatidyltransferase (PGS1, P25578); Phosphatidate cytidylyltransferase, mitochondrial (TAM41, P53230); Phosphatidylglycerophosphatase GEP4, mitochondrial (GEP4, P38812); Protein UPS1, mitochondrial (UPS1, Q05776); Mitochondrial distribution and morphology protein 34 (MDM34, P53083); Phosphatidate cytidylyltransferase (CDS1, P38221); Mitochondrial distribution and morphology protein 35 (MDM35, O60200); Maintenance of mitochondrial morphology protein 1 (MMM1, P41800); Mitochondrial distribution and morphology protein 10 (MDM10, P18409); Mitochondrial distribution and morphology protein 12 (MDM12, Q92328); Cardiolipin synthase (CMP-forming) (CRD1, Q07560); lipase Cldp1 (CENPK1137D_3078, N1P9W4); transacylase Taz1p (CENPK1137D_1833, N1NWI7)

Metabolites:
(2E)-Hexadecenoyl-CoA; 1-MLCL(0:0/14:0/14:1(9Z)/16:0); 1-palmitoylglycerol 3-phosphate; 2-MLCL(14:0/14:1(9Z)/16:0/0:0); CDP-DG(14:0/14:1(9Z)); CDP-DG(16:0/28:1(9Z)); CL(14:0/14:1(9Z)/16:0/28:1(9Z)); Coenzyme A; Cytidine monophosphate; Cytidine triphosphate; Glycerol 3-phosphate; Glycerone phosphate; Hydrogen Ion; NADP; NADPH; PA(14:0/14:1(9Z)); PG(16:0/16:0); PGP(16:0/16:0); Palmityl-CoA; Phosphate; Pyrophosphate; Water

References:
PMID 8196651, PMID 7961476, PMID 15210723, PMID 7476212, PMID 8789261, PMID 9169874, PMID 11544256, PMID 8196765, PMID 24374639, PMID 7608137, PMID 1332308, PMID 8972579, PMID 8203164